# Metabolic pathways - Solanum tuberosum (potato) (part 2 of 14)
KEGG pathway sot01100
Organism: Solanum tuberosum (potato) (Eukaryotes > Plants > Eudicots > Nightshade family)
Projected from a reference pathway through KEGG orthologs, so not all of it need apply to this organism.

[N-glycan precursor biosynthesis (module M00055, complete in this genome)]
2. N-Acetyl-D-glucosaminyldiphosphodolichol <=> N,N'-Chitobiosyldiphosphodolichol. UDP-N-acetyl-D-glucosamine + N-Acetyl-D-glucosaminyldiphosphodolichol <=> UDP + N,N'-Chitobiosyldiphosphodolichol (R05970, EC 2.4.1.141). Catalysed by beta-1,4-N-acetylglucosaminyltransferase: 102596745, 102601270; beta-1,4-N-acetylglucosaminyltransferase: 102577504.
3. N,N'-Chitobiosyldiphosphodolichol <=> (GlcNAc)2 (Man)1 (PP-Dol)1. GDP-D-mannose + N,N'-Chitobiosyldiphosphodolichol <=> GDP + G00003 (R05972, EC 2.4.1.142). Catalysed by beta-1,4-mannosyltransferase: 102587872.
4. (GlcNAc)2 (Man)1 (PP-Dol)1 <=> (GlcNAc)2 (Man)2 (PP-Dol)1. GDP-D-mannose + G00003 <=> GDP + G00004 (R05973, EC 2.4.1.132). Catalysed by alpha-1,3/alpha-1,6-mannosyltransferase: 102603181.
5. (GlcNAc)2 (Man)2 (PP-Dol)1 <=> (GlcNAc)2 (Man)3 (PP-Dol)1. GDP-D-mannose + G00004 <=> GDP + G00005 (R06238, EC 2.4.1.257). Catalysed by alpha-1,3/alpha-1,6-mannosyltransferase: 102603181.
6. (GlcNAc)2 (Man)3 (PP-Dol)1 <=> (GlcNAc)2 (Man)4 (PP-Dol)1. G00005 + GDP-D-mannose <=> G10526 + GDP (R06127, EC 2.4.1.131). Catalysed by alpha-1,2-mannosyltransferase: 102586948.
7. (GlcNAc)2 (Man)4 (PP-Dol)1 <=> (GlcNAc)2 (Man)5 (PP-Dol)1. G10526 + GDP-D-mannose <=> G00006 + GDP (R06128, EC 2.4.1.131). Catalysed by alpha-1,2-mannosyltransferase: 102586948.
8. (GlcNAc)2 (Man)5 (PP-Dol)1 <=> (GlcNAc)2 (Man)6 (PP-Dol)1. Dolichyl phosphate D-mannose + G00006 <=> Dolichyl phosphate + G10595 (R06258, EC 2.4.1.258). Catalysed by alpha-1,3-mannosyltransferase: 102598887.
9. (GlcNAc)2 (Man)6 (PP-Dol)1 <=> (GlcNAc)2 (Man)7 (PP-Dol)1. Dolichyl phosphate D-mannose + G10595 <=> Dolichyl phosphate + G10596 (R06259, EC 2.4.1.259). Catalysed by alpha-1,2-mannosyltransferase: 102605628.
10. (GlcNAc)2 (Man)7 (PP-Dol)1 <=> (GlcNAc)2 (Man)8 (PP-Dol)1. Dolichyl phosphate D-mannose + G10596 <=> Dolichyl phosphate + G10597 (R06260, EC 2.4.1.260). Catalysed by alpha-1,6-mannosyltransferase: 102579208.
11. (GlcNAc)2 (Man)8 (PP-Dol)1 <=> (GlcNAc)2 (Man)9 (PP-Dol)1. Dolichyl phosphate D-mannose + G10597 <=> Dolichyl phosphate + G00007 (R06261, EC 2.4.1.261). Catalysed by alpha-1,2-mannosyltransferase: 102605628.
12. From the substrate of step 1: Dolichyl phosphate <=> Dolichyl beta-D-glucosyl phosphate. UDP-glucose + Dolichyl phosphate <=> UDP + Dolichyl beta-D-glucosyl phosphate (R01005, EC 2.4.1.117). Catalysed by dolichyl-phosphate beta-glucosyltransferase: 102582503.
13. Dolichyl beta-D-glucosyl phosphate + (GlcNAc)2 (Man)9 (PP-Dol)1 <=> (Glc)1 (GlcNAc)2 (Man)9 (PP-Dol)1. Dolichyl D-glucosyl phosphate + G00007 <=> Dolichyl phosphate + G10598 (R06262, EC 2.4.1.267). Catalysed by alpha-1,3-glucosyltransferase: 102604261.
14. (Glc)1 (GlcNAc)2 (Man)9 (PP-Dol)1 <=> (Glc)2 (GlcNAc)2 (Man)9 (PP-Dol)1. Dolichyl D-glucosyl phosphate + G10598 <=> Dolichyl phosphate + G10599 (R06263, EC 2.4.1.265). Catalysed by alpha-1,3-glucosyltransferase: 102587839.
15. (Glc)2 (GlcNAc)2 (Man)9 (PP-Dol)1 <=> (Glc)3 (GlcNAc)2 (Man)9 (PP-Dol)1. Dolichyl D-glucosyl phosphate + G10599 <=> Dolichyl phosphate + G00008 (R06264, EC 2.4.1.256). Catalysed by alpha-1,2-glucosyltransferase: 102605691.

[Reductive pentose phosphate cycle (Calvin cycle) (module M00165, complete in this genome)]
1. CO2 + D-Ribulose 1,5-bisphosphate <=> 3-Phospho-D-glycerate. D-Ribulose 1,5-bisphosphate + CO2 + H2O <=> 2 3-Phospho-D-glycerate (R00024, EC 4.1.1.39). Catalysed by ribulose-bisphosphate carboxylase large chain: rbcL (4099985); ribulose-bisphosphate carboxylase small chain: 102577450, 102580042, rbcS2c (102600888), RBCS-2B (102601229), RBCS1 (102605737).
2. 3-Phospho-D-glycerate <=> 3-Phospho-D-glyceroyl phosphate. ATP + 3-Phospho-D-glycerate <=> ADP + 3-Phospho-D-glyceroyl phosphate (R01512, EC 2.7.2.3). Catalysed by phosphoglycerate kinase: 102577647, 102602623, 102605730, 102606065.
3. 3-Phospho-D-glyceroyl phosphate <=> D-Glyceraldehyde 3-phosphate. D-Glyceraldehyde 3-phosphate + Orthophosphate + NAD+ <=> 3-Phospho-D-glyceroyl phosphate + NADH + H+ (R01061, EC 1.2.1.12). Catalysed by glyceraldehyde 3-phosphate dehydrogenase (phosphorylating): GAPDH (102577868), 102583988, 102589564, 102592694, 102605742. Alternatively: D-Glyceraldehyde 3-phosphate + Orthophosphate + NADP+ <=> 3-Phospho-D-glyceroyl phosphate + NADPH + H+ (R01063, EC 1.2.1.13). Catalysed by glyceraldehyde-3-phosphate dehydrogenase (NADP+) (phosphorylating): 102587206, 102605252, 102606161.
4. D-Glyceraldehyde 3-phosphate <=> Glycerone phosphate (R01015, EC 5.3.1.1). Catalysed by triosephosphate isomerase (TIM): 102577900, 102583463, 102587260, 102601486.
5. D-Glyceraldehyde 3-phosphate + Glycerone phosphate <=> D-Fructose 1,6-bisphosphate. D-Fructose 1,6-bisphosphate <=> Glycerone phosphate + D-Glyceraldehyde 3-phosphate (R01068, EC 4.1.2.13). Catalysed by fructose-bisphosphate aldolase, class I: 102577529, 102577667, 102577677, 102577738, 102577842, 102577880, 102580344, 102606020.
6. D-Fructose 1,6-bisphosphate <=> D-Fructose 6-phosphate. D-Fructose 1,6-bisphosphate + H2O <=> D-Fructose 6-phosphate + Orthophosphate (R00762, EC 3.1.3.11). Catalysed by fructose-1,6-bisphosphatase I: 102577434, 102588370, FBPase (102588954), 102590424, 102590778, 102599458.
7. D-Fructose 6-phosphate + D-Glyceraldehyde 3-phosphate <=> D-Erythrose 4-phosphate + D-Xylulose 5-phosphate (R01067, EC 2.2.1.1). Catalysed by transketolase: 102588555, TK (102591899), 102603108.
8. D-Erythrose 4-phosphate + Glycerone phosphate <=> Sedoheptulose 1,7-bisphosphate. Sedoheptulose 1,7-bisphosphate <=> Glycerone phosphate + D-Erythrose 4-phosphate (R01829, EC 4.1.2.13). Catalysed by fructose-bisphosphate aldolase, class I: 102577529, 102577667, 102577677, 102577738, 102577842, 102577880, 102580344, 102606020.
9. From the product of step 7: D-Erythrose 4-phosphate + D-Fructose 6-phosphate <=> Sedoheptulose 7-phosphate + D-Glyceraldehyde 3-phosphate. Sedoheptulose 7-phosphate + D-Glyceraldehyde 3-phosphate <=> D-Erythrose 4-phosphate + D-Fructose 6-phosphate (R08575, EC 2.2.1.2). Catalysed by transaldolase: PotTal1 (102577741), 102581220.
10. From the product of step 8: Sedoheptulose 1,7-bisphosphate <=> Sedoheptulose 7-phosphate. Sedoheptulose 1,7-bisphosphate + H2O <=> Sedoheptulose 7-phosphate + Orthophosphate (R01845, EC 3.1.3.37). Catalysed by sedoheptulose-bisphosphatase: 102583431.
11. Sedoheptulose 7-phosphate + D-Glyceraldehyde 3-phosphate <=> D-Ribose 5-phosphate + D-Xylulose 5-phosphate (R01641, EC 2.2.1.1). Catalysed by transketolase: 102588555, TK, 102603108.
12. D-Ribose 5-phosphate <=> D-Ribulose 5-phosphate (R01056, EC 5.3.1.6). Catalysed by ribose 5-phosphate isomerase A: 102580638, 102581814, 102588569, 102603019.
13. From the product of step 11: D-Xylulose 5-phosphate <=> D-Ribulose 5-phosphate. D-Ribulose 5-phosphate <=> D-Xylulose 5-phosphate (R01529, EC 5.1.3.1). Catalysed by ribulose-phosphate 3-epimerase: 102589630, PPE (102594969).
14. D-Ribulose 5-phosphate <=> D-Ribulose 1,5-bisphosphate. ATP + D-Ribulose 5-phosphate <=> ADP + D-Ribulose 1,5-bisphosphate (R01523, EC 2.7.1.19). Catalysed by phosphoribulokinase: 102591470.

[Monolignol biosynthesis, phenylalanine/tyrosine => monolignol (module M00039, complete in this genome)]
1. L-Phenylalanine <=> trans-Cinnamate. L-Phenylalanine <=> trans-Cinnamate + Ammonia (R00697, EC 4.3.1.24). Catalysed by phenylalanine ammonia-lyase: 102582618, 102585026, 102585357, 102587888, 102595248, PAL (102596017), 102596343, 102596891, 102597781, 102605661, 107057661.
2. trans-Cinnamate <=> 4-Coumarate. trans-Cinnamate + [Reduced NADPH---hemoprotein reductase] + Oxygen <=> 4-Coumarate + [Oxidized NADPH---hemoprotein reductase] + H2O (R02253, EC 1.14.14.91). Catalysed by trans-cinnamate 4-monooxygenase: 102586761, 102605644.
3. New starting compound: L-Tyrosine <=> 4-Coumarate. Reaction R00737. No gene is listed for this step.
4. 4-Coumarate <=> p-Coumaroyl-CoA. ATP + 4-Coumarate + CoA <=> AMP + Diphosphate + p-Coumaroyl-CoA (R01616, EC 6.2.1.12). Catalysed by 4-coumarate--CoA ligase: 102581073, 102584603, 102588059, 102588483, 102589212, 102589793, 102590237, 102594991, 4CL-1 (102596056), 102597265.
5. p-Coumaroyl-CoA <=> 4-Hydroxycinnamyl aldehyde. 4-Hydroxycinnamyl aldehyde + CoA + NADP+ <=> p-Coumaroyl-CoA + NADPH + H+ (R01615, EC 1.2.1.44). Catalysed by cinnamoyl-CoA reductase: 102577453, 102580211.
6. 4-Hydroxycinnamyl aldehyde <=> 4-Coumaryl alcohol. 4-Hydroxycinnamyl aldehyde + NADPH + H+ <=> 4-Coumaryl alcohol + NADP+ (R07437, EC 1.1.1.195). Catalysed by cinnamyl-alcohol dehydrogenase: 102579562, 102584649, 102584791, 102593046, 102594234, 102602480; cinnamyl-alcohol dehydrogenase: 102578664, 102594905, 102596095.
7. From the product of step 4: p-Coumaroyl-CoA <=> 4-Coumaroylshikimate. p-Coumaroyl-CoA + Shikimate <=> CoA + 4-Coumaroylshikimate (R02416, EC 2.3.1.133). Catalysed by shikimate O-hydroxycinnamoyltransferase: 102577662, 102578320, 102578335, 102581009, 102581131, 102582878, 102584624, 102585820, 102586710, 102588095, 102589390, 102594495, 102595755, 102596330, 102598379, 102598447, 102600568, 102603923, 107058427, 107058429, 107058432, 107059122, 107059221, 107061074, 107062704.
8. 4-Coumaroylshikimate <=> 5-O-Caffeoylshikimic acid. 4-Coumaroylshikimate + [Reduced NADPH---hemoprotein reductase] + Oxygen <=> 5-O-Caffeoylshikimic acid + [Oxidized NADPH---hemoprotein reductase] + H2O (R06582, EC 1.14.14.96). Catalysed by 5-O-(4-coumaroyl)-D-quinate 3'-monooxygenase: 102578406, 102578747, 102586130, 102590105, 102590484, 102590830, STC3'H (102590870), 102606401.
9. 5-O-Caffeoylshikimic acid <=> Caffeoyl-CoA. 5-O-Caffeoylshikimic acid + CoA <=> Caffeoyl-CoA + Shikimate (R07433, EC 2.3.1.133). Catalysed by shikimate O-hydroxycinnamoyltransferase: 102577662, 102578320, 102578335, 102581009, 102581131, 102582878, 102584624, 102585820, 102586710, 102588095, 102589390, 102594495, 102595755, 102596330, 102598379, 102598447, 102600568, 102603923, 107058427, 107058429, 107058432, 107059122, 107059221, 107061074, 107062704.
10. Caffeoyl-CoA <=> Feruloyl-CoA. S-Adenosyl-L-methionine + Caffeoyl-CoA <=> S-Adenosyl-L-homocysteine + Feruloyl-CoA (R01942, EC 2.1.1.104). Catalysed by caffeoyl-CoA O-methyltransferase: 102578946, 102579925, 102585995, 102586332, 102586472, CCoAMT (102586657), 102592869, 102595685, AOMT3 (102599242).
11. Feruloyl-CoA <=> Coniferyl aldehyde. Coniferyl aldehyde + CoA + NADP+ <=> Feruloyl-CoA + NADPH + H+ (R02193, EC 1.2.1.44). Catalysed by cinnamoyl-CoA reductase: 102577453, 102580211.
12. Coniferyl aldehyde <=> Coniferyl alcohol. Coniferyl alcohol + NADP+ <=> Coniferyl aldehyde + NADPH + H+ (R02593, EC 1.1.1.195). Catalysed by cinnamyl-alcohol dehydrogenase: 102579562, 102584649, 102584791, 102593046, 102594234, 102602480; cinnamyl-alcohol dehydrogenase: 102578664, 102594905, 102596095.
13. From the product of step 11: Coniferyl aldehyde <=> 5-Hydroxyconiferaldehyde. Coniferyl aldehyde + NADPH + H+ + Oxygen <=> 5-Hydroxyconiferaldehyde + NADP+ + H2O (R06572, EC 1.14.13.-). Catalysed by ferulate-5-hydroxylase: 102604007.
14. 5-Hydroxyconiferaldehyde <=> Sinapoyl aldehyde. 5-Hydroxyconiferaldehyde + S-Adenosyl-L-methionine <=> Sinapoyl aldehyde + S-Adenosyl-L-homocysteine (R06576, EC 2.1.1.68). Catalysed by caffeic acid 3-O-methyltransferase / acetylserotonin O-methyltransferase / flavone 3'-O-methyltransferase: 102580081, 102590869, 102598963, 102599285, 102599938, 102601059, 102601955, 107058365.
15. Sinapoyl aldehyde <=> Sinapyl alcohol. Sinapyl alcohol + NADP+ <=> Sinapoyl aldehyde + NADPH + H+ (R03918, EC 1.1.1.195). Catalysed by cinnamyl-alcohol dehydrogenase: 102579562, 102584649, 102584791, 102593046, 102594234, 102602480; cinnamyl-alcohol dehydrogenase: 102578664, 102594905, 102596095.

[Tocopherol/tocotorienol biosynthesis, homogentisate + phytyl/geranylgeranyl-PP => tocopherol/tocotorienol (module M00112, complete in this genome)]
1. Phytyl diphosphate + Homogentisate <=> 2-Methyl-6-phytylquinol. Phytyl diphosphate + Homogentisate <=> 2-Methyl-6-phytylquinol + Diphosphate + CO2 (R07500, EC 2.5.1.115). Catalysed by homogentisate phytyltransferase / homogentisate geranylgeranyltransferase: 102582366, 102585030.
2. 2-Methyl-6-phytylquinol <=> 2,3-Dimethyl-5-phytylquinol. 2-Methyl-6-phytylquinol + S-Adenosyl-L-methionine <=> 2,3-Dimethyl-5-phytylquinol + S-Adenosyl-L-homocysteine (R07501, EC 2.1.1.295). Catalysed by MPBQ/MSBQ methyltransferase: 102592709, 102604412.
3. 2,3-Dimethyl-5-phytylquinol <=> gamma-Tocopherol (R07502, EC 5.5.1.24). Catalysed by tocopherol cyclase: SXD1 (102577462).
4. gamma-Tocopherol <=> alpha-Tocopherol. S-Adenosyl-L-methionine + gamma-Tocopherol <=> S-Adenosyl-L-homocysteine + alpha-Tocopherol (R07236, EC 2.1.1.95). Catalysed by tocopherol O-methyltransferase: GAMMA-TMT (102577815).
5. From the product of step 1: 2-Methyl-6-phytylquinol <=> delta-Tocopherol (R07503, EC 5.5.1.24). Catalysed by tocopherol cyclase: SXD1.
6. delta-Tocopherol <=> beta-Tocopherol. delta-Tocopherol + S-Adenosyl-L-methionine <=> beta-Tocopherol + S-Adenosyl-L-homocysteine (R07504, EC 2.1.1.95). Catalysed by tocopherol O-methyltransferase: GAMMA-TMT.
7. From the substrate of step 1: Geranylgeranyl diphosphate + Homogentisate <=> 6-Geranylgeranyl-2-methylbenzene-1,4-diol. Geranylgeranyl diphosphate + Homogentisate <=> Diphosphate + 6-Geranylgeranyl-2-methylbenzene-1,4-diol + CO2 (R10708, EC 2.5.1.116). Catalysed by homogentisate phytyltransferase / homogentisate geranylgeranyltransferase: 102582366, 102585030.
8. 6-Geranylgeranyl-2-methylbenzene-1,4-diol <=> 6-Geranylgeranyl-2,3-dimethylbenzene-1,4-diol. S-Adenosyl-L-methionine + 6-Geranylgeranyl-2-methylbenzene-1,4-diol <=> S-Adenosyl-L-homocysteine + 6-Geranylgeranyl-2,3-dimethylbenzene-1,4-diol (R10710, EC 2.1.1.295). Catalysed by MPBQ/MSBQ methyltransferase: 102592709, 102604412.
9. 6-Geranylgeranyl-2,3-dimethylbenzene-1,4-diol <=> gamma-Tocotrienol. gamma-Tocotrienol <=> 6-Geranylgeranyl-2,3-dimethylbenzene-1,4-diol (R10624, EC 5.5.1.24). Catalysed by tocopherol cyclase: SXD1.
10. gamma-Tocotrienol <=> alpha-Tocotrienol. S-Adenosyl-L-methionine + gamma-Tocotrienol <=> S-Adenosyl-L-homocysteine + alpha-Tocotrienol (R10491, EC 2.1.1.95). Catalysed by tocopherol O-methyltransferase: GAMMA-TMT.
11. From the product of step 7: 6-Geranylgeranyl-2-methylbenzene-1,4-diol <=> delta-Tocotrienol. delta-Tocotrienol <=> 6-Geranylgeranyl-2-methylbenzene-1,4-diol (R10623, EC 5.5.1.24). Catalysed by tocopherol cyclase: SXD1.
12. delta-Tocotrienol <=> beta-Tocotrienol. S-Adenosyl-L-methionine + delta-Tocotrienol <=> S-Adenosyl-L-homocysteine + beta-Tocotrienol (R10492, EC 2.1.1.95). Catalysed by tocopherol O-methyltransferase: GAMMA-TMT.

[Tetrahydrofolate biosynthesis, GTP => THF (module M00126, complete in this genome)]
1. GTP <=> Formamidopyrimidine nucleoside triphosphate. GTP + H2O <=> Formamidopyrimidine nucleoside triphosphate (R00428, EC 3.5.4.16). Catalysed by GTP cyclohydrolase IA: 102591811.
2. Formamidopyrimidine nucleoside triphosphate <=> 2,5-Diaminopyrimidine nucleoside triphosphate. Formamidopyrimidine nucleoside triphosphate + H2O <=> 2,5-Diaminopyrimidine nucleoside triphosphate + Formate (R05046, EC 3.5.4.16). Catalysed by GTP cyclohydrolase IA: 102591811.
3. 2,5-Diaminopyrimidine nucleoside triphosphate <=> 2,5-Diamino-6-(5'-triphosphoryl-3',4'-trihydroxy-2'-oxopentyl)-amino-4-oxopyrimidine (R05048, EC 3.5.4.16). Catalysed by GTP cyclohydrolase IA: 102591811.
4. 2,5-Diamino-6-(5'-triphosphoryl-3',4'-trihydroxy-2'-oxopentyl)-amino-4-oxopyrimidine <=> 7,8-Dihydroneopterin 3'-triphosphate. 7,8-Dihydroneopterin 3'-triphosphate + H2O <=> 2,5-Diamino-6-(5'-triphosphoryl-3',4'-trihydroxy-2'-oxopentyl)-amino-4-oxopyrimidine (R04639, EC 3.5.4.16). Catalysed by GTP cyclohydrolase IA: 102591811.
5. 7,8-Dihydroneopterin 3'-triphosphate <=> Dihydroneopterin phosphate. Reaction R04638. No gene is listed for this step.
6. Dihydroneopterin phosphate <=> 7,8-Dihydroneopterin. Reaction R04621. No gene is listed for this step.
* Alternative to steps 5-6: 7,8-Dihydroneopterin 3'-triphosphate <=> 7,8-Dihydroneopterin. 7,8-Dihydroneopterin 3'-triphosphate + 3 H2O <=> 7,8-Dihydroneopterin + 3 Orthophosphate (R04620, EC 3.1.3.1). Catalysed by alkaline phosphatase D: 102582148.
7. 7,8-Dihydroneopterin <=> 6-(Hydroxymethyl)-7,8-dihydropterin. 7,8-Dihydroneopterin <=> Glycolaldehyde + 6-(Hydroxymethyl)-7,8-dihydropterin (R03504, EC 4.1.2.25). Catalysed by 7,8-dihydroneopterin aldolase/epimerase/oxygenase: 102601865, 102604418.
8. 6-(Hydroxymethyl)-7,8-dihydropterin <=> 6-Hydroxymethyl-7,8-dihydropterin diphosphate. ATP + 6-(Hydroxymethyl)-7,8-dihydropterin <=> AMP + 6-Hydroxymethyl-7,8-dihydropterin diphosphate (R03503, EC 2.7.6.3). Catalysed by 2-amino-4-hydroxy-6-hydroxymethyldihydropteridine diphosphokinase / dihydropteroate synthase: 102589661.
9. From the product of step 7: 6-(Hydroxymethyl)-7,8-dihydropterin <=> Dihydropteroate. 6-(Hydroxymethyl)-7,8-dihydropterin + 4-Aminobenzoate <=> Dihydropteroate + H2O (R03066, EC 2.5.1.15). Catalysed by 2-amino-4-hydroxy-6-hydroxymethyldihydropteridine diphosphokinase / dihydropteroate synthase: 102589661.
10. From the product of step 8: 6-Hydroxymethyl-7,8-dihydropterin diphosphate <=> Dihydropteroate. 6-Hydroxymethyl-7,8-dihydropterin diphosphate + 4-Aminobenzoate <=> Diphosphate + Dihydropteroate (R03067, EC 2.5.1.15). Catalysed by 2-amino-4-hydroxy-6-hydroxymethyldihydropteridine diphosphokinase / dihydropteroate synthase: 102589661.
11. Dihydropteroate <=> Dihydrofolate. ATP + Dihydropteroate + L-Glutamate <=> ADP + Orthophosphate + Dihydrofolate (R02237, EC 6.3.2.12, 6.3.2.17). Catalysed by folylpolyglutamate synthase: 102593380, 102599413; dihydrofolate synthase: 102603442.
12. Dihydrofolate <=> Tetrahydrofolate. Tetrahydrofolate + NAD+ <=> Dihydrofolate + NADH + H+ (R00936, EC 1.5.1.3). Catalysed by dihydrofolate reductase / thymidylate synthase: 102593228. Alternatively: Tetrahydrofolate + NADP+ <=> Dihydrofolate + NADPH + H+ (R00939, EC 1.5.1.3). Catalysed by dihydrofolate reductase / thymidylate synthase: 102593228.

[Pentose phosphate pathway (Pentose phosphate cycle) (module M00004, complete in this genome)]
1. beta-D-Glucose 6-phosphate <=> D-Glucono-1,5-lactone 6-phosphate. beta-D-Glucose 6-phosphate + NADP+ <=> D-Glucono-1,5-lactone 6-phosphate + NADPH + H+ (R02736, EC 1.1.1.363, 1.1.1.49). Catalysed by glucose-6-phosphate 1-dehydrogenase: 102592547, G6PD (102594145), G6PD (102595038), StG6PDH (102597484). Alternatively: beta-D-Glucose 6-phosphate + NAD+ <=> D-Glucono-1,5-lactone 6-phosphate + NADH + H+ (R10907, EC 1.1.1.363). Catalysed by glucose-6-phosphate 1-dehydrogenase: 102592547, G6PD, StG6PDH.
2. D-Glucono-1,5-lactone 6-phosphate <=> 6-Phospho-D-gluconate. D-Glucono-1,5-lactone 6-phosphate + H2O <=> 6-Phospho-D-gluconate (R02035, EC 3.1.1.31). Catalysed by 6-phosphogluconolactonase: 102586717, 102590313, 102598227, 102599432, 102605174.
3. 6-Phospho-D-gluconate <=> D-Ribulose 5-phosphate. 6-Phospho-D-gluconate + NADP+ <=> D-Ribulose 5-phosphate + CO2 + NADPH + H+ (R01528, EC 1.1.1.44). Catalysed by 6-phosphogluconate dehydrogenase: 102597505, 102597739, 102603339. Alternatively: 6-Phospho-D-gluconate + NAD+ <=> D-Ribulose 5-phosphate + CO2 + NADH + H+ (R10221, EC 1.1.1.343). Catalysed by 6-phosphogluconate dehydrogenase: 102597505, 102597739, 102603339.
4. D-Ribulose 5-phosphate <=> D-Xylulose 5-phosphate. Reaction R01529 (102589630, PPE), as in step 13 of module M00165.
5. From the product of step 3: D-Ribulose 5-phosphate <=> D-Ribose 5-phosphate. Reaction R01056 (102580638, 102581814, 102588569, 102603019), as in step 12 of module M00165.
6. D-Ribose 5-phosphate + D-Xylulose 5-phosphate <=> Sedoheptulose 7-phosphate + D-Glyceraldehyde 3-phosphate. Reaction R01641 (102588555, TK, 102603108), as in step 11 of module M00165.
7. Sedoheptulose 7-phosphate + D-Glyceraldehyde 3-phosphate <=> D-Erythrose 4-phosphate + D-Fructose 6-phosphate. Reaction R08575 (PotTal1, 102581220), as in step 9 of module M00165.
8. D-Erythrose 4-phosphate + D-Xylulose 5-phosphate <=> D-Fructose 6-phosphate + D-Glyceraldehyde 3-phosphate. Reaction R01067 (102588555, TK, 102603108), as in step 7 of module M00165.
9. D-Fructose 6-phosphate <=> alpha-D-Glucose 6-phosphate. alpha-D-Glucose 6-phosphate <=> D-Fructose 6-phosphate (R13199, EC 5.3.1.9). Catalysed by glucose-6-phosphate isomerase: GPI (102577825), 102585856.
10. alpha-D-Glucose 6-phosphate <=> beta-D-Glucose 6-phosphate (R02739, EC 5.1.3.15, 5.3.1.9). Catalysed by glucose-6-phosphate 1-epimerase: 102580708, 102584885, 102592943, 102594813, 102597354, 102600001; glucose-6-phosphate isomerase: GPI, 102585856.

[Valine/isoleucine biosynthesis, pyruvate => valine / 2-oxobutanoate => isoleucine (module M00019, complete in this genome)]
1. Pyruvate <=> (S)-2-Acetolactate. (S)-2-Acetolactate + CO2 <=> 2 Pyruvate (R00226, EC 2.2.1.6). Catalysed by acetolactate synthase I/II/III large subunit: 102588606, AHAS (102594064), 102595762; acetolactate synthase I/III small subunit: 102581549, 102600503.
2. (S)-2-Acetolactate <=> 3-Hydroxy-3-methyl-2-oxobutanoic acid (R05071, EC 1.1.1.86). Catalysed by ketol-acid reductoisomerase: 102595769, 102601054.
3. 3-Hydroxy-3-methyl-2-oxobutanoic acid => (R)-2,3-Dihydroxy-3-methylbutanoate. (R)-2,3-Dihydroxy-3-methylbutanoate + NADP+ <=> 3-Hydroxy-3-methyl-2-oxobutanoic acid + NADPH + H+ (R04440, EC 1.1.1.86). Catalysed by ketol-acid reductoisomerase: 102595769, 102601054.
* Alternative to steps 2-3: (S)-2-Acetolactate => (R)-2,3-Dihydroxy-3-methylbutanoate. (R)-2,3-Dihydroxy-3-methylbutanoate + NADP+ <=> (S)-2-Acetolactate + NADPH + H+ (R04439, EC 1.1.1.86). Catalysed by ketol-acid reductoisomerase: 102595769, 102601054.
4. (R)-2,3-Dihydroxy-3-methylbutanoate <=> 3-Methyl-2-oxobutanoic acid. (R)-2,3-Dihydroxy-3-methylbutanoate <=> 3-Methyl-2-oxobutanoic acid + H2O (R04441, EC 4.2.1.9). Catalysed by dihydroxy-acid dehydratase: 102603493, 102606211.
5. 3-Methyl-2-oxobutanoic acid <=> L-Valine. L-Valine + 2-Oxoglutarate <=> 3-Methyl-2-oxobutanoic acid + L-Glutamate (R01214, EC 2.6.1.42). Catalysed by branched-chain amino acid aminotransferase: BCAT2 (102577847), BCAT1 (102577883), 102585781, 102591763, 102594516, 102602757, 102603093.
6. New starting compound: 2-Oxobutanoate <=> (S)-2-Aceto-2-hydroxybutanoate. Pyruvate + 2-Oxobutanoate <=> (S)-2-Aceto-2-hydroxybutanoate + CO2 (R08648, EC 2.2.1.6). Catalysed by acetolactate synthase I/II/III large subunit: 102588606, AHAS, 102595762; acetolactate synthase I/III small subunit: 102581549, 102600503.
7. (S)-2-Aceto-2-hydroxybutanoate <=> (R)-3-Hydroxy-3-methyl-2-oxopentanoate (R05069, EC 1.1.1.86). Catalysed by ketol-acid reductoisomerase: 102595769, 102601054.
8. (R)-3-Hydroxy-3-methyl-2-oxopentanoate => (R)-2,3-Dihydroxy-3-methylpentanoate. (R)-2,3-Dihydroxy-3-methylpentanoate + NADP+ <=> (R)-3-Hydroxy-3-methyl-2-oxopentanoate + NADPH + H+ (R05068, EC 1.1.1.86). Catalysed by ketol-acid reductoisomerase: 102595769, 102601054.
9. (R)-2,3-Dihydroxy-3-methylpentanoate <=> (S)-3-Methyl-2-oxopentanoic acid. (R)-2,3-Dihydroxy-3-methylpentanoate <=> (S)-3-Methyl-2-oxopentanoic acid + H2O (R05070, EC 4.2.1.9). Catalysed by dihydroxy-acid dehydratase: 102603493, 102606211.
10. (S)-3-Methyl-2-oxopentanoic acid <=> L-Isoleucine. L-Isoleucine + 2-Oxoglutarate <=> (S)-3-Methyl-2-oxopentanoic acid + L-Glutamate (R02199, EC 2.6.1.42). Catalysed by branched-chain amino acid aminotransferase: BCAT2, BCAT1, 102585781, 102591763, 102594516, 102602757, 102603093.

[Glycolysis (Embden-Meyerhof pathway), glucose => pyruvate (module M00001, complete in this genome)]
1. alpha-D-Glucose <=> alpha-D-Glucose 6-phosphate. ATP + alpha-D-Glucose <=> ADP + alpha-D-Glucose 6-phosphate (R01786, EC 2.7.1.1). Catalysed by hexokinase: HXK2 (102577690), HXKRP1 (102577859), 102580689, 102584320, HXK1 (102604144), 102605773.
2. alpha-D-Glucose 6-phosphate <=> D-Fructose 6-phosphate. Reaction R13199 (GPI, 102585856), as in step 9 of module M00004.
3. D-Fructose 6-phosphate <=> D-Fructose 1,6-bisphosphate. ATP + D-Fructose 6-phosphate <=> ADP + D-Fructose 1,6-bisphosphate (R00756, EC 2.7.1.11). Catalysed by 6-phosphofructokinase 1: 102581128, 102581441, 102586088, 102590756, 102593810, 102595575, 102597696, 102601740.
4. D-Fructose 1,6-bisphosphate <=> Glycerone phosphate + D-Glyceraldehyde 3-phosphate. Reaction R01068 (102577529, 102577667, 102577677, 102577738, 102577842, 102577880, 102580344, 102606020), as in step 5 of module M00165.
5. Glycerone phosphate <=> D-Glyceraldehyde 3-phosphate. Reaction R01015 (102577900, 102583463, 102587260, 102601486), as in step 4 of module M00165.
6. D-Glyceraldehyde 3-phosphate <=> 3-Phospho-D-glyceroyl phosphate. Reaction R01061 (GAPDH, 102583988, 102589564, 102592694, 102605742), as in step 3 of module M00165. Alternatively: Reaction R01063 (102587206, 102605252, 102606161), as in step 3 of module M00165.
7. 3-Phospho-D-glyceroyl phosphate <=> 3-Phospho-D-glycerate. Reaction R01512 (102577647, 102602623, 102605730, 102606065), as in step 2 of module M00165.
8. 3-Phospho-D-glycerate <=> 2-Phospho-D-glycerate. 2-Phospho-D-glycerate <=> 3-Phospho-D-glycerate (R01518, EC 5.4.2.11, 5.4.2.12). Catalysed by 2,3-bisphosphoglycerate-dependent phosphoglycerate mutase: 102578340, 102593705; 2,3-bisphosphoglycerate-independent phosphoglycerate mutase: PGAM (102577561); 2,3-bisphosphoglycerate-dependent phosphoglycerate mutase: 102592733.
9. 2-Phospho-D-glycerate <=> Phosphoenolpyruvate. 2-Phospho-D-glycerate <=> Phosphoenolpyruvate + H2O (R00658, EC 4.2.1.11). Catalysed by enolase 1/2/3: 102581539, 102595588, 102595943, 102602244.
10. Phosphoenolpyruvate <=> Pyruvate. ATP + Pyruvate <=> ADP + Phosphoenolpyruvate (R00200, EC 2.7.1.40). Catalysed by pyruvate kinase: 102579422, 102581596, 102582462, 102593181, 102596468, 102597674, 102600537, PK (102601328), 102601765, 102604947.

[Lycopene biosynthesis, geranylgeranyl-PP => lycopene (module M00097, complete in this genome)]
1. Geranylgeranyl diphosphate <=> Prephytoene diphosphate. 2 Geranylgeranyl diphosphate <=> Diphosphate + Prephytoene diphosphate (R02065, EC 2.5.1.32). Catalysed by 15-cis-phytoene synthase: 102587652, 102589336, 102593756, 102603193.
2. Prephytoene diphosphate <=> 15-cis-Phytoene. Prephytoene diphosphate <=> Diphosphate + 15-cis-Phytoene (R04218, EC 2.5.1.32). Catalysed by 15-cis-phytoene synthase: 102587652, 102589336, 102593756, 102603193.
3. 15-cis-Phytoene <=> 15,9'-dicis-Phytofluene. 15-cis-Phytoene + Plastoquinone <=> 15,9'-dicis-Phytofluene + Plastoquinol (R09653, EC 1.3.5.5). Catalysed by 15-cis-phytoene desaturase: PDS (102577582).
4. 15,9'-dicis-Phytofluene <=> 9,15,9'-tricis-zeta-Carotene. 15,9'-dicis-Phytofluene + Plastoquinone <=> 9,15,9'-tricis-zeta-Carotene + Plastoquinol (R09654, EC 1.3.5.5). Catalysed by 15-cis-phytoene desaturase: PDS.
5. 9,15,9'-tricis-zeta-Carotene <=> 9,9'-dicis-zeta-Carotene (R09655, EC 5.2.1.12). Catalysed by zeta-carotene isomerase: 102600257.
6. 9,9'-dicis-zeta-Carotene <=> 7,9,9'-tricis-Neurosporene. 9,9'-dicis-zeta-Carotene + Quinone <=> 7,9,9'-tricis-Neurosporene + Hydroquinone (R09656, EC 1.3.5.6). Catalysed by zeta-carotene desaturase: 102598493.
7. 7,9,9'-tricis-Neurosporene <=> 7,9,7',9'-tetracis-Lycopene. 7,9,9'-tricis-Neurosporene + Quinone <=> 7,9,7',9'-tetracis-Lycopene + Hydroquinone (R09658, EC 1.3.5.6). Catalysed by zeta-carotene desaturase: 102598493.
8. 7,9,7',9'-tetracis-Lycopene <=> Lycopene (R07512, EC 5.2.1.13). Catalysed by prolycopene isomerase: 102591604.
9. From the product of step 2: 15-cis-Phytoene <=> all-trans-Phytofluene. Reaction R09692. No gene is listed for this step.
10. all-trans-Phytofluene <=> all-trans-zeta-Carotene. all-trans-Phytofluene + Acceptor <=> all-trans-zeta-Carotene + Reduced acceptor (R04787, EC 1.3.5.5). Catalysed by 15-cis-phytoene desaturase: PDS.
11. all-trans-zeta-Carotene <=> all-trans-Neurosporene. all-trans-zeta-Carotene + Reduced acceptor + Oxygen <=> all-trans-Neurosporene + 2 H2O + Acceptor (R04798, EC 1.3.5.6). Catalysed by zeta-carotene desaturase: 102598493.
12. all-trans-Neurosporene <=> Lycopene. all-trans-Neurosporene + Reduced acceptor + Oxygen <=> Lycopene + Acceptor + 2 H2O (R04800, EC 1.3.5.6). Catalysed by zeta-carotene desaturase: 102598493.

[Photorespiration (module M00532, complete in this genome)]
1. D-Ribulose 1,5-bisphosphate <=> 2-Phosphoglycolate + 3-Phospho-D-glycerate. D-Ribulose 1,5-bisphosphate + Oxygen <=> 3-Phospho-D-glycerate + 2-Phosphoglycolate (R03140, EC 4.1.1.39). Catalysed by ribulose-bisphosphate carboxylase large chain: rbcL; ribulose-bisphosphate carboxylase small chain: 102577450, 102580042, rbcS2c, RBCS-2B, RBCS1.
